Azotobacter vinelandii CA6 (jmcamza/biotech-strains-gems): genome-scale metabolic model of Azotobacter vinelandii CA6
File Azotobacter vinelandii CA6.xml in the GitHub repository jmcamza/biotech-strains-gems.

The model has 1990 reactions, 1417 metabolites and 1119 genes. Metabolites by compartment: cytosol 948, periplasm 267, extracellular space 202.
The model file names no subsystems; reactions are grouped by the subsystem or pathway that their identifiers have in BiGG, VMH, KEGG or MetaCyc, so a group may be only a fragment of its pathway.

Subsystems (reactions, genes):
- Exchange and demand reactions: 201, 0
- Transport, Inner Membrane: 165, 95
- Glycerophospholipid metabolism: 151, 27
- Cofactor and Prosthetic Group Biosynthesis: 128, 129
- Cell Envelope Biosynthesis: 124, 53
- Alternate Carbon Metabolism: 122, 98
- Transport, Outer Membrane Porin: 104, 12
- Nucleotide Salvage Pathway: 103, 62
- Transport: 69, 62
- Inorganic Ion Transport and Metabolism: 50, 40
- Membrane Lipid Metabolism: 49, 30
- Transport, Outer Membrane: 42, 15
- Lipopolysaccharide Biosynthesis / Recycling: 40, 25
- Transport, extracellular: 39, 25
- Arginine and proline metabolism: 36, 34
- Oxidative Phosphorylation: 30, 67
- Murein Recycling: 27, 22
- Reactions with no subsystem: 25, 24
- Purine and Pyrimidine Biosynthesis: 21, 21
- Valine, leucine, and isoleucine metabolism: 20, 16
- Glycolysis / Gluconeogenesis: 20, 27
- Tyrosine, Tryptophan, and Phenylalanine Metabolism: 19, 25
- PHAs Metabolism: 19, 3
- Aromatic Compounds Degradation, Toluene Pathway: 17, 10
- Methionine Metabolism: 17, 14
- Lysine metabolism: 16, 8
- Aromatic Compounds Degradation, B Ketoadipate pathway: 16, 15
- Histidine metabolism: 16, 19
- Citric Acid Cycle: 14, 21
- Pyruvate metabolism: 12, 21
- Threonine and Lysine Metabolism: 12, 13
- Murein Biosynthesis: 12, 8
- Cysteine Metabolism: 11, 17
- Folate Metabolism: 11, 12
- Pentose phosphate pathway: 11, 14
- Membrane Metabolism: 10, 1
- Nitrogen metabolism: 9, 9
- Alanine and Aspartate Metabolism: 8, 11
- Glycine and Serine Metabolism: 8, 11
- Tyrosine metabolism: 7, 6
- Carbohydrates and related molecules: 7, 4
- 4 hydroxyphenylacetate catabolism: 6, 4
- Methylglyoxal Metabolism: 6, 8
- Phosphate and sulfur: 6, 1
- Anaplerotic Reactions: 6, 7
- Vitamins and Cofactor Biosynthesis: 5, 3
- Sulfur metabolism: 5, 5
- Glutamate metabolism: 5, 7
- Butanoate metabolism: 4, 4
- Other Amino Acid Metabolism: 4, 3
- Valine, leucine and isoleucine degradation: 4, 2
- Fatty Acid Metabolism: 4, 1
- Central Metabolism: 4, 9
- Putative Transporters: 4, 2
- Galactose metabolism: 4, 1
- Glyoxylate Metabolism: 4, 4
- Glycolysis: 3, 4
- Aromatic Acid Breakdown: 3, 5
- Fatty Acid Degradation: 3, 4
- Propanoate metabolism: 3, 4
- TCA cycle: 3, 3
- Amino Acid Metabolism: 3, 3
- Glycerolipid metabolism: 3, 5
- Folate biosynthesis: 3, 2
- Fatty acid activation: 3, 2
- Energy Metabolism: 3, 3
- Glyoxylate and dicarboxylate metabolism: 3, 5
- Nucleotides and nucleic acids: 2, 2
- Nucleotide Metabolism: 2, 1
- Redox Metabolism: 2, 2
- Glycine, serine and threonine metabolism: 2, 1
- Pyrimidine metabolism: 2, 2
- Riboflavin metabolism: 2, 4
- Glycine, serine, alanine, and threonine metabolism: 2, 2
- Glutathione metabolism: 2, 3
- Amino acids and related molecules: 2, 2
- Channel-type facilitator: 2, 6
- Biomass and maintenance functions: 2, 3
- Gluconeogenesis: 2, 2
- Respiration: 2, 2
- Pentose and glucuronate interconversions: 2, 3
- Fructose and mannose metabolism: 2, 3
- Ubiquinone and other terpenoid-quinone biosynthesis: 1, 0
- Benzoate degradation: 1, 3
- Urea cycle and metabolism of amino groups: 1, 1
- Aminosugars metabolism: 1, 0
- Lipids: 1, 1
- Coenzymes and prosthetic groups: 1, 0
- IMP Biosynthesis: 1, 2
- Ubiquinone Biosynthesis: 1, 1
- Transport, ABC system: 1, 0
- Alternate Carbon and Nitrogen source, Amines and Polyamines Metabolism: 1, 0
- Purine metabolism: 1, 0
- Tetrahydrobiopterin: 1, 1
- Pyrimidine catabolism: 1, 1
- Fatty acid synthesis: 1, 0
- Iron uptake and metabolism: 1, 3
- Membrane bioenergetics: 1, 1
- Photosynthesis: 1, 0
- Calvin cycle/Pentose phosphate pathway: 1, 1
- Terpenoid backbone biosynthesis: 1, 2
- Starch and sucrose metabolism: 1, 2
- Polyprenyl Metabolism: 1, 1
- Inositol phosphate metabolism: 1, 0
- Inositol Metabolism: 1, 1
- NAD Metabolism: 1, 1
- Nicotinate and nicotinamide metabolism: 1, 1
- Other: 1, 0
- Nitrite metabolism: 1, 1
- Homogentisate Pathway: 1, 1
- Raffinose Metabolism: 1, 1
- Alternate Carbon source: 1, 1
- Nucleotides: 1, 2
- Secondary transporters: 1, 0
- Oxidoreduction of electron transfer metabolites: 1, 1
- SUCC transport: 1, 1
- Cofactor and Prosthetic Group Metabolism: 1, 3
- Tryptophan metabolism: 1, 3
- UREA CYCLE: 1, 7
- Aromatic Compound degradation: 1, 1

Biomass reaction Biomass reaction: 0.000223 10-Formyltetrahydrofolate [cytosol] + 0.513689 L-Alanine [cytosol] + 0.000223 S-Adenosyl-L-methionine [cytosol] + 0.295792 L-Arginine [cytosol] + 0.241055 L-Asparagine [cytosol] + 0.241055 L-Aspartate [cytosol] + 54.1248 ATP [cytosol] + 0.005205 Calcium [cytosol] + 0.005205 Chloride [cytosol] + 0.000576 Coenzyme A [cytosol] + 0.0001 Co2+ [cytosol] + 0.133508 CTP [cytosol] + 0.000709 Cu2+ [cytosol] + 0.09158 L-Cysteine [cytosol] + 0.026166 DATP [cytosol] + 0.027017 DCTP [cytosol] + 0.027017 DGTP [cytosol] + 0.026166 DTTP [cytosol] + 0.000223 Flavin adenine dinucleotide oxidized [cytosol] + 0.006715 Fe2+ [cytosol] + 0.007808 Fe3+ [cytosol] + 0.26316 L-Glutamine [cytosol] + 0.26316 L-Glutamate [cytosol] + 0.612638 Glycine [cytosol] + 0.215096 GTP [cytosol] + 48.6015 H2O [cytosol] + 0.094738 L-Histidine [cytosol] + 0.290529 L-Isoleucine [cytosol] + 0.195193 Potassium [cytosol] + 0.019456 KDO(2)-lipid IV(A) [periplasm] + 0.450531 L-Leucine [cytosol] + 0.343161 L-Lysine [cytosol] + 0.153686 L-Methionine [cytosol] + 0.008675 Magnesium [cytosol] + 0.000223 5,10-Methylenetetrahydrofolate [cytosol] + 0.000691 Mn2+ [cytosol] + 0.0001 Menaquinol 8 [cytosol] + 0.013894 Two disacharide linked murein units, pentapeptide crosslinked tetrapeptide (A2pm->D-ala) (middle of chain) [periplasm] + 0.001831 Nicotinamide adenine dinucleotide [cytosol] + 0.000447 Nicotinamide adenine dinucleotide phosphate [cytosol] + 0.017868 Phosphatidylethanolamine (dihexadecanoyl, n-C16:0) [cytosol] + 0.045946 Phosphatidylethanolamine (dihexadecanoyl, n-C16:0) [periplasm] + 0.054154 Phosphatidylethanolamine (dihexadec-9enoyl, n-C16:1) [cytosol] + 0.02106 Phosphatidylethanolamine (dihexadec-9enoyl, n-C16:1) [periplasm] + 0.185265 L-Phenylalanine [cytosol] + 0.000223 Protoheme [cytosol] + 0.221055 L-Proline [cytosol] + 0.000223 Pyridoxal 5'-phosphate [cytosol] + 0.000223 Riboflavin [cytosol] + 0.215792 L-Serine [cytosol] + 0.000223 Siroheme [cytosol] + 0.004338 Sulfate [cytosol] + 0.000223 5,6,7,8-Tetrahydrofolate [cytosol] + 0.000223 Thiamine diphosphate [cytosol] + 0.253687 L-Threonine [cytosol] + 0.056843 L-Tryptophan [cytosol] + 0.137896 L-Tyrosine [cytosol] + 0.144104 UTP [cytosol] + 0.423162 L-Valine [cytosol] + 0.000341 Zinc [cytosol] => 53.95 ADP [cytosol] + 53.95 H+ [cytosol] + 53.9457 Phosphate [cytosol] + 0.773903 Diphosphate [cytosol]